AGORA2 Streptococcus mutans TCI 191: Phenylalanine metabolism
Organism: Streptococcus mutans TCI 191
12 reactions and 19 genes.

1. 3-deoxy-D-arabino-heptulosonate 7-phosphate synthetase, EC 4.1.2.15
   D-Erythrose 4-phosphate + Water + Phosphoenolpyruvate → 2-Dehydro-3-deoxy-D-arabino-heptonate 7-phosphate + hydrogenphosphate  (cytosol)
   Genes: unknown genes and (K9I_RS0107940 or K9I_RS0107930)

2. 3-dehydroquinate synthase, EC 4.2.3.4
   2-Dehydro-3-deoxy-D-arabino-heptonate 7-phosphate → 3-Dehydroquinate + hydrogenphosphate  (cytosol)
   Genes: K9I_RS0103335 or WP_002274487.1

3. 3-dehydroquinate dehydratase, irreversible, EC 4.2.1.10
   3-Dehydroquinate → 3-Dehydroshikimate + Water  (cytosol)
   Genes: K9I_RS0103325

4. shikimate dehydrogenase, EC 1.1.1.25
   3-Dehydroshikimate + proton + Nicotinamide adenine dinucleotide phosphate - reduced ⇌ Nicotinamide adenine dinucleotide phosphate + Shikimate  (cytosol)
   Genes: K9I_RS0103330 or WP_019313172.1

5. shikimate kinase, EC 2.7.1.71
   ATP + Shikimate → ADP + proton + Shikimate 5-phosphate  (cytosol)
   Genes: K9I_RS0103360 or WP_019313174.1

6. 3-phosphoshikimate 1-carboxyvinyltransferase, EC 2.5.1.19
   Phosphoenolpyruvate + Shikimate 5-phosphate ⇌ 5-O-(1-Carboxyvinyl)-3-phosphoshikimate + hydrogenphosphate  (cytosol)
   Genes: K9I_RS0103355

7. chorismate synthase, EC 4.2.3.5
   5-O-(1-Carboxyvinyl)-3-phosphoshikimate → chorismate + hydrogenphosphate  (cytosol)
   Genes: WP_019313173.1 or K9I_RS0103340

8. chorismate mutase, EC 5.4.99.5
   chorismate → Prephenate  (cytosol)
   Genes: I6L88_RS03090 [WP_002263155.1]

9. L-arogenate:2-oxoglutarate aminotransferase, EC 2.6.1.57
   L-Arogenate + Oxaloacetate ⇌ L-aspartate + Prephenate  (cytosol)
   Genes: K9I_RS0100140

10. prephenate dehydratase, EC 4.2.1.51
   proton + Prephenate → Carbon dioxide + Water + keto-phenylpyruvate  (cytosol)
   Genes: WP_002289955.1 or K9I_RS0103365

11. Phenylalanine Transaminase, EC 2.6.1.1, 2.6.1.42, 2.6.1.5, 2.6.1.57, 2.6.1.58, 2.6.1.9
   2-Oxoglutarate + L-phenylalanine ⇌ L-glutamate + keto-phenylpyruvate  (cytosol)
   Genes: K9I_RS0100140 or (unknown gene and K9I_RS0105560)

12. L-Phenylalanine Carboxy-Lyase, EC 4.1.1.28, 4.1.1.53
   proton + L-phenylalanine → Carbon dioxide + 2-phenylethanamine  (cytosol)
   Genes: K9I_RS0103050 or WP_002269225.1